AGORA2 Bacteroides ovatus 3 8 47FAA: Pyrimidine synthesis
Organism: Bacteroides ovatus 3 8 47FAA
23 reactions and 20 genes.

1. Carbamoyl-Phosphate Synthase (Glutamine-Hydrolysing) (CBPS), EC 6.3.5.5
   2 ATP + L-glutamine + H2O + Bicarbonate => 2 ADP + Carbamoyl phosphate + L-glutamate + 2 H+ + phosphate  (cytosol)
   Genes: 665954.3.1320_1.peg or 665954.3.1321_4.peg or 665954.3.3274_1.peg

2. aspartate carbamoyltransferase (ASPCT), EC 2.1.3.2
   L-aspartate + Carbamoyl phosphate => N-Carbamoyl-L-aspartate + H+ + phosphate  (cytosol)
   Genes: 665954.3.1020_5.peg

3. Dihydroorotase (DHORTS), EC 3.5.2.3
   (S)-dihydroorotate + H2O <=> N-Carbamoyl-L-aspartate + H+  (cytosol)
   Genes: 665954.3.3605_6.peg

4. CTP Synthase (Glutamine) (CTPS2), EC 6.3.4.2
   ATP + L-glutamine + H2O + UTP => ADP + CTP + L-glutamate + 2 H+ + phosphate  (cytosol)
   Genes: 665954.3.1248_19.peg

5. dihydoorotic acid dehydrogenase (quinone8) (DHORD2), EC 1.3.5.2
   (S)-dihydroorotate + Ubiquinone-8 => Orotate + Ubiquinol-8  (cytosol)
   Genes: 665954.3.3788_7.peg or 665954.3.3789_7.peg

6. Orotidine-5-phosphate pyrophosphate phosphoribosyltransferase (OROTPT), EC 2.4.2.10
   Orotate + 5-Phospho-alpha-D-ribose 1-diphosphate => Orotidine 5-phosphate + Diphosphate  (cytosol)
   Genes: 665954.3.2761_13.peg

7. Orotidine-5-Phosphate Decarboxylase (OMPDC), EC 4.1.1.23
   H+ + Orotidine 5-phosphate => CO2 + UMP  (cytosol)
   Genes: 665954.3.2305_14.peg

8. dihydroorotic acid (menaquinone-8) (DHORD5), EC 1.3.5.2
   (S)-dihydroorotate + Menaquinone 8 => Menaquinol 8 + Orotate  (cytosol)
   Genes: 665954.3.3788_7.peg or 665954.3.3789_7.peg

9. Uridine Kinase (ATP:Uridine) (URIK1), EC 2.7.1.213, 2.7.1.48
   ATP + Uridine => ADP + H+ + UMP  (cytosol)
   Genes: (HMPREF1017_RS07885 or udk [WP_008648370.1] or HMPREF1017_RS03475) or HMPREF1017_RS17545

10. cytidine kinase (dCTP:Cytidine) (URIK10), EC 2.7.1.48
   Cytidine + dCTP => CMP + dCDP + H+  (cytosol)
   Genes: HMPREF1017_RS17545

11. cytidine kinase (dUTP:Cytidine) (URIK11), EC 2.7.1.48
   Cytidine + dUTP => CMP + dUDP + H+  (cytosol)
   Genes: HMPREF1017_RS17545

12. cytidine kinase (dATP:Cytidine) (URIK12), EC 2.7.1.48
   Cytidine + dATP => CMP + dADP + H+  (cytosol)
   Genes: HMPREF1017_RS17545

13. cytidine kinase (dGTP:Cytidine) (URIK13), EC 2.7.1.48
   Cytidine + dGTP => CMP + dGDP + H+  (cytosol)
   Genes: HMPREF1017_RS17545

14. cytidine kinase (dTTP:Cytidine) (URIK14), EC 2.7.1.48
   Cytidine + dTTP => CMP + dTDP + H+  (cytosol)
   Genes: HMPREF1017_RS17545

15. uridine kinase (GTP:Uridine) (URIK2), EC 2.7.1.48
   GTP + Uridine => GDP + H+ + UMP  (cytosol)
   Genes: (HMPREF1017_RS07885 or udk [WP_008648370.1] or HMPREF1017_RS03475) or HMPREF1017_RS17545

16. uridine kinase (ITP:Uridine) (URIK3), EC 2.7.1.48
   ITP(3-) + Uridine => H+ + IDP(3-) + UMP  (cytosol)
   Genes: (HMPREF1017_RS03475 or udk [WP_008648370.1] or HMPREF1017_RS07885) or HMPREF1017_RS17545

17. uridine kinase (UTP:Uridine) (URIK4), EC 2.7.1.48
   Uridine + UTP => H+ + UDP + UMP  (cytosol)
   Genes: HMPREF1017_RS17545

18. uridine kinase (dCTP:Uridine) (URIK5), EC 2.7.1.48
   dCTP + Uridine => dCDP + H+ + UMP  (cytosol)
   Genes: HMPREF1017_RS17545

19. uridine kinase (dUTP:Uridine) (URIK6), EC 2.7.1.48
   dUTP + Uridine => dUDP + H+ + UMP  (cytosol)
   Genes: HMPREF1017_RS17545

20. uridine kinase (dATP:Uridine) (URIK7), EC 2.7.1.48
   dATP + Uridine => dADP + H+ + UMP  (cytosol)
   Genes: HMPREF1017_RS17545

21. uridine kinase (dGTP:Uridine) (URIK8), EC 2.7.1.48
   dGTP + Uridine => dGDP + H+ + UMP  (cytosol)
   Genes: HMPREF1017_RS17545

22. uridine kinase (dTTP:Uridine) (URIK9), EC 2.7.1.48
   dTTP + Uridine => dTDP + H+ + UMP  (cytosol)
   Genes: HMPREF1017_RS17545

23. yUMP synthetase (YUMPS), EC 4.2.1.70
   alpha-D-Ribose 5-phosphate + uracil <=> H2O + Pseudouridine 5-phosphate  (cytosol)
   Genes: (HMPREF1017_RS22185 and HMPREF1017_RS13600) or (unknown gene and HMPREF1017_RS11510 and unknown gene and HMPREF1017_RS12405 and (WP_004305584.1 or HMPREF1017_RS09250) and unknown gene)

Genes: 665954.3.1020_5.peg, 665954.3.1320_1.peg, 665954.3.1321_4.peg, 665954.3.3274_1.peg, 665954.3.1248_19.peg, 665954.3.3788_7.peg, 665954.3.3789_7.peg, 665954.3.3605_6.peg, 665954.3.2305_14.peg, 665954.3.2761_13.peg, HMPREF1017_RS07885, udk, HMPREF1017_RS03475, HMPREF1017_RS17545, HMPREF1017_RS22185, HMPREF1017_RS13600, HMPREF1017_RS11510, HMPREF1017_RS12405, WP_004305584.1, HMPREF1017_RS09250